One subsystem of Model Exported from COBRA Toolbox (hongzhonglu/yeast_GEM_multi_omics_analysis), a genome-scale metabolic model of Saccharomyces cerevisiae S288C: 59 reactions and 36 genes.

reaction | equation | compartment | EC | gene rule | PMID
3',5'-cyclic-nucleotide phosphodiesterase | 3',5'-cyclic AMP + H2O -> AMP + H+ | cytoplasm | - | PDE1 or PDE2 | -
3',5'-cyclic-nucleotide phosphodiesterase | 3',5'-cyclic dAMP + H2O -> dAMP + H+ | cytoplasm | - | PDE2 | -
5'-nucleotidase (dAMP) | dAMP + H2O -> 2'-deoxyadenosine + phosphate | cytoplasm | - | YGK1 or YBR242W | -
deoxyadenylate kinase | ATP + dAMP <-> ADP + dADP | cytoplasm | - | FAP7 | -
guanylate kinase (GMP:dATP) | dATP + GMP <-> dADP + GDP | cytoplasm | - | GUK1 | -
nucleoside diphosphate kinase | ATP + dADP -> ADP + dATP | cytoplasm | - | YNK1 | -
dATP deamination | dATP + H+ + H2O -> ammonium + dITP | cytoplasm | - | - | -
nucleoside diphosphate kinase | ATP + dIDP <-> ADP + dITP | cytoplasm | - | YNK1 | -
Endopolyphosphatase (EC 3.6.1.10) (Deoxyadenosine triphosphate phosphohydrolase) (dATP phosphohydrolase) (EC 3.6.1.-) (Exopolyphosphatase) (EC 3.6.1.11) (Phosphate metabolism protein 5) | dATP + H2O -> dADP + H+ + phosphate | cytoplasm | - | PPN1 | -
dADP deamination | dADP + H+ + H2O -> ammonium + dIDP | cytoplasm | - | - | -
3',5'-cyclic-nucleotide phosphodiesterase | 3',5'-cyclic IMP + H2O -> H+ + IMP | cytoplasm | - | PDE2 | -
adenylosuccinate synthase | GTP + IMP + L-aspartate -> adenylo-succinate + GDP + 2 H+ + phosphate | cytoplasm | - | ADE12 | -
adenylosuccinate lyase | adenylo-succinate <-> AMP + fumarate | cytoplasm | - | ADE13 | -
IMP dehydrogenase | H2O + IMP + NAD -> H+ + NADH + xanthosine-5-phosphate | cytoplasm | - | IMD2 or IMD3 or IMD4 | -
GMP synthase | ATP + H2O + L-glutamine + xanthosine-5-phosphate -> AMP + diphosphate + GMP + 2 H+ + L-glutamate | cytoplasm | - | GUA1 | -
5'-nucleotidase (GMP) | GMP + H2O -> guanosine + phosphate | cytoplasm | - | PHM8 | -
guanosine kinase | ATP + guanosine -> ADP + GMP + H+ | cytoplasm | - | - | -
5'-nucleotidase (XMP) | H2O + xanthosine-5-phosphate -> phosphate + xanthosine | cytoplasm | - | - | -
inosine monophosphate cyclohydrolase | phosphoribosyl-formamido-carboxamide <-> H2O + IMP | cytoplasm | - | ADE16 or ADE17 | -
3',5'-cyclic-nucleotide phosphodiesterase | 3',5'-cyclic GMP + H2O -> GMP + H+ | cytoplasm | - | PDE2 | -
3',5'-cyclic-nucleotide phosphodiesterase | 3',5'-cyclic CMP + H2O -> CMP + H+ | cytoplasm | - | PDE2 | -
adenylate kinase | AMP + ATP -> 2 ADP | cytoplasm | - | FAP7 or ADK1 | -
ATP adenylyltransferase | ADP + ATP + H+ -> P(1),P(4)-bis(5'-adenosyl) tetraphosphate + phosphate | cytoplasm | - | APA2 | -
ATP adenylyltransferase | ADP + GTP + H+ -> P1-(5'-adenosyl),P4-(5'-guanosyl) tetraphosphate + phosphate | cytoplasm | - | APA1 | -
ATP adenylyltransferase | GDP + GTP + H+ -> P(1),P(4)-bis(5'-guanosyl) tetraphosphate + phosphate | cytoplasm | - | APA1 | -
nucleoside diphosphate kinase | ATP + GDP -> ADP + GTP | cytoplasm | - | YNK1 | -
phosphoribosylpyrophosphate amidotransferase | H2O + L-glutamine + PRPP -> 5-phosphoribosylamine + diphosphate + L-glutamate | cytoplasm | - | ADE4 | -
phosphoribosylglycinamidine synthetase | 5-phosphoribosylamine + ATP + L-glycine -> 5-phospho-ribosyl-glycineamide + ADP + H+ + phosphate | cytoplasm | - | ADE57 | -
glycinamide ribotide transformylase | 10-formyl-THF + 5-phospho-ribosyl-glycineamide -> 5'-phosphoribosyl-N-formylglycineamide + H+ + THF | cytoplasm | - | ADE8 | -
5'-phosphoribosylformyl glycinamidine synthetase | 5'-phosphoribosyl-N-formylglycineamide + ATP + H2O + L-glutamine -> 5'-phosphoribosyl-N-formylglycineamidine + ADP + H+ + L-glutamate + phosphate | cytoplasm | - | ADE6 | -
phopshoribosylaminoimidazole synthetase | 5'-phosphoribosyl-N-formylglycineamidine + ATP -> 5'-phosphoribosyl-5-aminoimidazole + ADP + H+ + phosphate | cytoplasm | - | ADE57 | -
phosphoribosylaminoimidazole-carboxylase | 5'-phosphoribosyl-5-aminoimidazole + CO2 -> H+ + phosphoribosyl-carboxy-aminoimidazole | cytoplasm | - | ADE2 | -
phosphoribosyl amino imidazolesuccinocarbozamide synthetase | ATP + L-aspartate + phosphoribosyl-carboxy-aminoimidazole -> 5'-phosphoribosyl-4-(N-succinocarboxamide)-5-aminoimidazole + ADP + 2 H+ + phosphate | cytoplasm | - | ADE1 | -
adenylosuccinate lyase (AICAR) | 5'-phosphoribosyl-4-(N-succinocarboxamide)-5-aminoimidazole -> AICAR + fumarate | cytoplasm | - | ADE13 | -
phosphoribosylaminoimidazolecarboxamide formyltransferase | 10-formyl-THF + AICAR <-> phosphoribosyl-formamido-carboxamide + THF | cytoplasm | - | ADE16 or ADE17 | -
ribonucleoside-triphosphate reductase (ATP) | ATP + H+ + TRX1 -> dATP + H2O + TRX1 disulphide | cytoplasm | - | TRX2 | -
ribonucleoside-triphosphate reductase (GTP) | GTP + H+ + TRX1 -> dGTP + H2O + TRX1 disulphide | cytoplasm | - | TRX2 | -
nucleoside-triphosphatase (dGTP) | dGTP + H2O -> dGDP + H+ + phosphate | cytoplasm | - | - | -
deoxyguanylate kinase (dGMP:ATP) | ATP + dGMP <-> ADP + dGDP | cytoplasm | - | GUK1 | -
nucleoside diphosphate kinase | ATP + dGDP -> ADP + dGTP | cytoplasm | - | YNK1 | -
nucleoside-diphosphatase (dGDP) | dGDP + H2O -> dGMP + H+ + phosphate | cytoplasm | - | - | -
5'-nucleotidase (dGMP) | dGMP + H2O -> 2'-deoxyguanosine + phosphate | cytoplasm | - | YGK1 or YBR242W | -
ribonucleotide reductase | ADP + H+ + TRX1 -> dADP + H2O + TRX1 disulphide | cytoplasm | - | RNR1 or RNR4 or RNR3 or RNR2 | -
ribonucleotide reductase | GDP + H+ + TRX1 -> dGDP + H2O + TRX1 disulphide | cytoplasm | - | RNR1 or RNR4 or RNR3 or RNR2 | -
xanthine phosphoribosyltransferase | 9H-xanthine + PRPP -> diphosphate + xanthosine-5-phosphate | cytoplasm | - | XPT1 | -
5'-nucleotidase (AMP) | AMP + H2O -> adenosine + phosphate | cytoplasm | - | - | -
adenosine kinase | adenosine + ATP -> ADP + AMP + H+ | cytoplasm | - | ADO1 | -
adenosine phosphorylase | adenosine + phosphate <-> adenine + alpha-D-ribose 1-phosphate(2-) | cytoplasm | - | PNP1 | -
ATP deamination | ATP + H+ + H2O -> ammonium + ITP | cytoplasm | - | - | -
ADP deamination | ADP + H+ + H2O -> ammonium + IDP | cytoplasm | - | - | -
nucleoside diphosphate kinase | ATP + IDP -> ADP + ITP | cytoplasm | - | YNK1 | -
insosine kinase | ATP + inosine -> ADP + H+ + IMP | cytoplasm | - | - | -
ADP-ribose pyrophosphatase (EC 3.6.1.13) (ADP-ribose diphosphatase) (ADP-ribose phosphohydrolase) (Adenosine diphosphoribose pyrophosphatase) (ADPR-PPase) | H2O + ADP-ribose <-> AMP + 2 H+ + D-ribofuranose 5-phosphate | cytoplasm | - | YSA1 | -
Polyphosphate phosphohydrolase | H2O + polyphosphate <-> H+ + 2 phosphate | cytoplasm | - | PPX1 or PPN1 | -
alkaline phosphatase | H2O + guanosine 2'-monophosphate -> guanosine + phosphate | cytoplasm | - | - | -
Guanosine 3'-phosphate phosphohydrolase | H2O + 3'-GMP -> guanosine + phosphate | cytoplasm | - | - | -
adenosine 3'-phosphate phosphohydrolase | H2O + 3'-AMP -> adenosine + phosphate | cytoplasm | - | - | -
Triphosphate phosphohydrolase | H2O + triphosphate -> diphosphate + phosphate | cytoplasm | - | PPX1 or PPN1 | -
alkaline phosphatase | adenosine 2'-phosphate + H2O -> adenosine + phosphate | cytoplasm | - | - | -

Genes: PDE1, PDE2, ADE6, ADO1, FAP7, ADK1, ADE13, ADE12, APA2, APA1, GUK1, ADE8, GUA1, IMD2, IMD3, IMD4, ADE16, ADE17, YNK1, ADE57, ADE1, ADE2, ADE4, TRX2, RNR1, RNR4, RNR3, RNR2, XPT1, YGK1, YBR242W, PHM8, YSA1, PPX1, PPN1, PNP1

Subsystem: Purine metabolism